Glycerophospholipid metabolism in Clostridium saccharogumia DSM 17460 (part 2 of 2)
Subsystem of AGORA 1.03 Clostridium saccharogumia DSM 17460, a genome-scale metabolic model of Clostridium saccharogumia DSM 17460. It holds 185 reactions and 28 genes.

reaction | equation | compartment | EC | gene rule | PMID
anteisoheptadecanoyl-UDP-glucosyltransferase (monoglucosyl) | 1,2-Dianteisoheptadecanoyl-sn-glycerol + UDPglucose ⇌ H+ + Monoglucosyl-1,2 dianteisoheptadecanoylglycerol + UDP | cytosol | - | unknown gene | -
anteisoheptadecanoyl-UDP-glucosyltransferase (diglucosyl) | Monoglucosyl-1,2 dianteisoheptadecanoylglycerol + UDPglucose ⇌ Diglucosyl-1,2 dianteisoheptadecanoylglycerol + H+ + UDP | cytosol | - | unknown gene | -
anteisoheptadecanoyl-Diacylglycerol kinase | 1,2-Dianteisoheptadecanoyl-sn-glycerol + ATP → ADP + H+ + 1,2-dianteisoheptadecanoyl-sn-glycerol 3-phosphate (14-methyl-hexadecanoyl, anteiso-C17) | cytosol | - | g.240337.CDS.1223 | -
isotetradecanoyl-glycerol-3-phosphate O-acyltransferase | Glycerol 3-phosphate + H+ + fa1coa,Iso-C14:0 CoA Isotetradecanoyl-CoA → 1-isotetradecanoyl-sn-glycerol 3-phosphate (12-methyl-tridecanoyl, iso-C14) + CoA | cytosol | - | g.240337.CDS.1621 and g.240337.CDS.13 | -
isotetradecanoyl-1-acylglycerol-3-phosphate O-acyltransferase | 1-isotetradecanoyl-sn-glycerol 3-phosphate (12-methyl-tridecanoyl, iso-C14) + fa1coa,Iso-C14:0 CoA Isotetradecanoyl-CoA → CoA + H+ + 1,2-diisotetradecanoyl-sn-glycerol 3-phosphate (12-methyl-tridecanoyl, iso-C14) | cytosol | - | g.240337.CDS.334 | -
isotetradecanoyl-phosphatidate cytidylyltransferase | CTP + H+ + 1,2-diisotetradecanoyl-sn-glycerol 3-phosphate (12-methyl-tridecanoyl, iso-C14) → CDP-1,2-diisotetradecanoylglycerol (12-methyl-tridecanoyl, iso-C14) + Diphosphate | cytosol | - | g.240337.CDS.704 | -
isotetradecanoyl-CDPdiacylglycerolsn-glycerol-3-phosphate 3-phosphatidyltransferase | CDP-1,2-diisotetradecanoylglycerol (12-methyl-tridecanoyl, iso-C14) + Glycerol 3-phosphate → CMP + H+ + Phosphatidylglycerophosphate (12-methyltridecanoyl, iso-C14) | cytosol | - | g.240337.CDS.1147 or g.240337.CDS.2548 or g.240337.CDS.1008 | -
isotetradecanoyl-Phosphatidylglycerophosphate phosphohydrolase | H2O + Phosphatidylglycerophosphate (12-methyltridecanoyl, iso-C14) → Phosphatidylglycerol (12-methyltridecanoyl, iso-C14) + phosphate | cytosol | - | g.240337.CDS.2582 or g.240337.CDS.1588 | -
isotetradecanoyl-CDPdiacylglycerol-serine O-phosphatidyltransferase | CDP-1,2-diisotetradecanoylglycerol (12-methyl-tridecanoyl, iso-C14) + L-serine → CMP + H+ + Phosphatidylserine (12-methyl-tridecanoyl, iso-C14) | cytosol | - | g.240337.CDS.621 | -
isotetradecanoyl-phosphatidylserine decarboxylase | H+ + Phosphatidylserine (12-methyl-tridecanoyl, iso-C14) → CO2 + Phosphatidylethanolamine (12-methyl-tridecanoyl, iso-C14) | cytosol | - | g.240337.CDS.659 | -
isopentadecanoyl-glycerol-3-phosphate O-acyltransferase | Glycerol 3-phosphate + H+ + fa3coa,Iso-C15:0 CoA Isopentadecanoyl-CoA → 1-isopentadecanoyl-sn-glycerol 3-phosphate (13-methyl-tetradecanoyl, iso-C15) + CoA | cytosol | - | g.240337.CDS.13 and g.240337.CDS.1621 | -
isopentadecanoyl-1-acylglycerol-3-phosphate O-acyltransferase | 1-isopentadecanoyl-sn-glycerol 3-phosphate (13-methyl-tetradecanoyl, iso-C15) + fa3coa,Iso-C15:0 CoA Isopentadecanoyl-CoA → CoA + H+ + 1,2-diisopentadecanoyl-sn-glycerol 3-phosphate (13-methyl-tetradecanoyl, iso-C15) | cytosol | - | g.240337.CDS.334 | -
isopentadecanoyl-phosphatidate cytidylyltransferase | CTP + H+ + 1,2-diisopentadecanoyl-sn-glycerol 3-phosphate (13-methyl-tetradecanoyl, iso-C15) → CDP-1,2-diisopentadecanoylglycerol (13-methyl-tetradecanoyl, iso-C15) + Diphosphate | cytosol | - | g.240337.CDS.704 | -
isopentadecanoyl-CDPdiacylglycerolsn-glycerol-3-phosphate 3-phosphatidyltransferase | CDP-1,2-diisopentadecanoylglycerol (13-methyl-tetradecanoyl, iso-C15) + Glycerol 3-phosphate → CMP + H+ + Phosphatidylglycerophosphate (13-methyltetradecanoyl, iso-C15) | cytosol | - | g.240337.CDS.2548 or g.240337.CDS.1147 or g.240337.CDS.1008 | -
isopentadecanoyl-Phosphatidylglycerophosphate phosphohydrolase | H2O + Phosphatidylglycerophosphate (13-methyltetradecanoyl, iso-C15) → Phosphatidylglycerol (13-methyltetradecanoyl, iso-C15) + phosphate | cytosol | - | g.240337.CDS.2582 or g.240337.CDS.1588 | -
isopentadecanoyl-CDPdiacylglycerol-serine O-phosphatidyltransferase | CDP-1,2-diisopentadecanoylglycerol (13-methyl-tetradecanoyl, iso-C15) + L-serine → CMP + H+ + Phosphatidylserine (13-methyl-tetradecanoyl, iso-C15) | cytosol | - | g.240337.CDS.621 | -
isopentadecanoyl-phosphatidylserine decarboxylase | H+ + Phosphatidylserine (13-methyl-tetradecanoyl, iso-C15) → CO2 + Phosphatidylethanolamine (13-methyl-tetradecanoyl, iso-C15) | cytosol | - | g.240337.CDS.659 | -
isohexadecanoyl-glycerol-3-phosphate O-acyltransferase | Glycerol 3-phosphate + H+ + fa6coa,Iso-C16:0 CoA Isohexadecanoyl-CoA → 1-isohexadecanoyl-sn-glycerol 3-phosphate (14-methyl-pentadecanoyl, iso-C16) + CoA | cytosol | - | g.240337.CDS.1621 and g.240337.CDS.13 | -
isohexadecanoyl-1-acylglycerol-3-phosphate O-acyltransferase | 1-isohexadecanoyl-sn-glycerol 3-phosphate (14-methyl-pentadecanoyl, iso-C16) + fa6coa,Iso-C16:0 CoA Isohexadecanoyl-CoA → CoA + H+ + 1,2-diisohexadecanoyl-sn-glycerol 3-phosphate (14-methyl-pentadecanoyl, iso-C16) | cytosol | - | g.240337.CDS.334 | -
isohexadecanoyl-phosphatidate cytidylyltransferase | CTP + H+ + 1,2-diisohexadecanoyl-sn-glycerol 3-phosphate (14-methyl-pentadecanoyl, iso-C16) → CDP-1,2-diisohexadecanoylglycerol (14-methyl-pentadecanoyl, iso-C16) + Diphosphate | cytosol | - | g.240337.CDS.704 | -
isohexadecanoyl-CDPdiacylglycerolsn-glycerol-3-phosphate 3-phosphatidyltransferase | CDP-1,2-diisohexadecanoylglycerol (14-methyl-pentadecanoyl, iso-C16) + Glycerol 3-phosphate → CMP + H+ + Phosphatidylglycerophosphate (14-methylpentadecanoyl, iso-C16) | cytosol | - | g.240337.CDS.2548 or g.240337.CDS.1147 or g.240337.CDS.1008 | -
isohexadecanoyl-Phosphatidylglycerophosphate phosphohydrolase | H2O + Phosphatidylglycerophosphate (14-methylpentadecanoyl, iso-C16) → Phosphatidylglycerol (14-methylpentadecanoyl, iso-C16) + phosphate | cytosol | - | g.240337.CDS.1588 or g.240337.CDS.2582 | -
isohexadecanoyl-CDPdiacylglycerol-serine O-phosphatidyltransferase | CDP-1,2-diisohexadecanoylglycerol (14-methyl-pentadecanoyl, iso-C16) + L-serine → CMP + H+ + Phosphatidylserine (14-methyl-pentadecanoyl, iso-C16) | cytosol | - | g.240337.CDS.621 | -
isohexadecanoyl-phosphatidylserine decarboxylase | H+ + Phosphatidylserine (14-methyl-pentadecanoyl, iso-C16) → CO2 + Phosphatidylethanolamine (14-methyl-pentadecanoyl, iso-C16) | cytosol | - | g.240337.CDS.659 | -
isoheptadecanoyl-glycerol-3-phosphate O-acyltransferase | Glycerol 3-phosphate + fa11coa, Iso-C17:0 CoA Isoheptadecanoyl-CoA → 1-isoheptadecanoyl-sn-glycerol 3-phosphate (15-methyl-hexadecanoyl, iso-C17) + CoA | cytosol | - | g.240337.CDS.1621 and g.240337.CDS.13 | -
isoheptadecanoyl-1-acylglycerol-3-phosphate O-acyltransferase | 1-isoheptadecanoyl-sn-glycerol 3-phosphate (15-methyl-hexadecanoyl, iso-C17) + fa11coa, Iso-C17:0 CoA Isoheptadecanoyl-CoA → CoA + 1,2-diisoheptadecanoyl-sn-glycerol 3-phosphate (15-methyl-hexadecanoyl, iso-C17) | cytosol | - | g.240337.CDS.334 | -
isoheptadecanoyl-phosphatidate cytidylyltransferase | CTP + H+ + 1,2-diisoheptadecanoyl-sn-glycerol 3-phosphate (15-methyl-hexadecanoyl, iso-C17) → CDP-1,2-diisoheptadecanoylglycerol (15-methyl-hexadecanoyl, iso-C17) + Diphosphate | cytosol | - | g.240337.CDS.704 | -
isoheptadecanoyl-CDPdiacylglycerolsn-glycerol-3-phosphate 3-phosphatidyltransferase | CDP-1,2-diisoheptadecanoylglycerol (15-methyl-hexadecanoyl, iso-C17) + Glycerol 3-phosphate → CMP + H+ + Phosphatidylglycerophosphate (15-methyl-hexadecanoyl, iso-C17) | cytosol | - | g.240337.CDS.2548 or g.240337.CDS.1147 or g.240337.CDS.1008 | -
isoheptadecanoyl-Phosphatidylglycerophosphate phosphohydrolase | H2O + Phosphatidylglycerophosphate (15-methyl-hexadecanoyl, iso-C17) → Phosphatidylglycerol (15-methyl-hexadecanoyl, iso-C17) + phosphate | cytosol | - | g.240337.CDS.2582 or g.240337.CDS.1588 | -
isoheptadecanoyl-CDPdiacylglycerol-serine O-phosphatidyltransferase | CDP-1,2-diisoheptadecanoylglycerol (15-methyl-hexadecanoyl, iso-C17) + L-serine → CMP + H+ + Phosphatidylserine (15-methyl-hexadecanoyl, iso-C17) | cytosol | - | g.240337.CDS.621 | -
isoheptadecanoyl-phosphatidylserine decarboxylase | H+ + Phosphatidylserine (15-methyl-hexadecanoyl, iso-C17) → CO2 + Phosphatidylethanolamine (15-methyl-hexadecanoyl, iso-C17) | cytosol | - | g.240337.CDS.659 | -
isoheptadecanoyl-phosphatidic acid phosphatase | H2O + 1,2-diisoheptadecanoyl-sn-glycerol 3-phosphate (15-methyl-hexadecanoyl, iso-C17) → 1,2-Diisoheptadecanoyl-sn-glycerol + phosphate | cytosol | - | - | -
isoheptadecanoyl-Diacylglycerol kinase | 1,2-Diisoheptadecanoyl-sn-glycerol + ATP → ADP + H+ + 1,2-diisoheptadecanoyl-sn-glycerol 3-phosphate (15-methyl-hexadecanoyl, iso-C17) | cytosol | - | g.240337.CDS.1223 | -
glycerol-3-phosphate cytidylyltransferase | CTP + Glycerol 3-phosphate + H+ → CDPglycerol + Diphosphate | cytosol | 2.7.7.39 | g.240337.CDS.2201 or g.240337.CDS.2150 or g.240337.CDS.1427 or g.240337.CDS.2730 | -
Glycerol-3-Phosphate Dehydrogenase (NAD) | Glycerol 3-phosphate + NAD+ ⇌ Dihydroxyacetone phosphate + H+ + NADH | cytosol | 1.1.1.8, 1.1.1.94 | g.240337.CDS.2077 or g.240337.CDS.2077 | -
Alkaline Phosphatase | Dihydroxyacetone phosphate + H2O → glycerone + phosphate | cytosol | 3.1.3, 3.1.3.1, 3.1.3.2 | g.240337.CDS.21 or g.240337.CDS.419 | -
glycerol-3-phosphate dehydrogenase (NADP) | Glycerol 3-phosphate + NADP+ ⇌ Dihydroxyacetone phosphate + H+ + NADPH | cytosol | 1.1.1.94 | g.240337.CDS.2077 or g.240337.CDS.2077 | -
Phosphatidylserine syntase (n-C14:0) | CDP-1,2-ditetradecanoylglycerol + L-serine → CMP + H+ + phosphatidylserine (ditetradecanoyl, n-C14:0) | cytosol | - | g.240337.CDS.621 | -
Phosphatidylserine decarboxylase (n-C14:0) | H+ + phosphatidylserine (ditetradecanoyl, n-C14:0) → CO2 + phosphatidylethanolamine (ditetradecanoyl, n-C14:0) | cytosol | - | g.240337.CDS.659 | -
apolipoprotein N acyl transferase | Acetyl-CoA + H2O + 2,3,4,5-Tetrahydrodipicolinate ⇌ N Acetyl L 2 amino 6 oxopimelate + CoA | cytosol | - | g.240337.CDS.1604 | -
diacylglycerol kinase (n-C12:0) | 1,2-Diacyl-sn-glycerol (didodecanoyl, n-C12:0) + ATP → ADP + H+ + 1,2-didodecanoyl-sn-glycerol 3-phosphate | cytosol | - | g.240337.CDS.1223 | -
diacylglycerol kinase (n-C14:0) | 1,2-Diacyl-sn-glycerol (ditetradecanoyl, n-C14:0) + ATP → ADP + H+ + 1,2-ditetradecanoyl-sn-glycerol 3-phosphate | cytosol | - | g.240337.CDS.1223 | -
diacylglycerol kinase (n-C14:1) | 1,2-Diacyl-sn-glycerol (ditetradec-7-enoyl, n-C14:1) + ATP → ADP + H+ + 1,2-ditetradec-7-enoyl-sn-glycerol 3-phosphate | cytosol | - | g.240337.CDS.1223 | -
diacylglycerol kinase (n-C16:0) | 1,2-Diacyl-sn-glycerol (dihexadecanoyl, n-C16:0) + ATP → ADP + H+ + 1,2-dihexadecanoyl-sn-glycerol 3-phosphate | cytosol | 2.7.1.107 | g.240337.CDS.1223 | -
diacylglycerol kinase (n-C16:1) | 1,2-Diacyl-sn-glycerol (dihexadec-9-enoyl, n-C16:1) + ATP → ADP + H+ + 1,2-dihexadec-9-enoyl-sn-glycerol 3-phosphate | cytosol | - | g.240337.CDS.1223 | -
diacylglycerol kinase (n-C18:1) | 1,2-Diacyl-sn-glycerol (dioctadec-11-enoyl, n-C18:1) + ATP → ADP + H+ + 1,2-dioctadec-11-enoyl-sn-glycerol 3-phosphate | cytosol | - | g.240337.CDS.1223 | -
Glycerophosphodiester Phosphodiesterase (Glycerophosphocholine) | sn-Glycero-3-phosphocholine + H2O → Choline + Glycerol 3-phosphate + H+ | cytosol | 3.1.4.2, 3.1.4.46 | g.240337.CDS.667 | -
anteisopentadecanoyl-Diacylglycerol kinase | 1,2-Dianteisopentadecanoyl-sn-glycerol + ATP → ADP + H+ + 1,2-dianteisopentadecanoyl-sn-glycerol 3-phosphate (12-methyl-tetradecanoyl, anteiso-C15) | cytosol | - | g.240337.CDS.1223 | -
isohexadecanoyl-Diacylglycerol kinase | 1,2-Diisohexadecanoyl-sn-glycerol + ATP → ADP + H+ + 1,2-diisohexadecanoyl-sn-glycerol 3-phosphate (14-methyl-pentadecanoyl, iso-C16) | cytosol | - | g.240337.CDS.1223 | -
isopentadecanoyl-Diacylglycerol kinase | 1,2-Diisopentadecanoyl-sn-glycerol + ATP → ADP + H+ + 1,2-diisopentadecanoyl-sn-glycerol 3-phosphate (13-methyl-tetradecanoyl, iso-C15) | cytosol | - | g.240337.CDS.1223 | -
isotetradecanoyl-Diacylglycerol kinase | 1,2-Diisotetradecanoyl-sn-glycerol + ATP → ADP + H+ + 1,2-diisotetradecanoyl-sn-glycerol 3-phosphate (12-methyl-tridecanoyl, iso-C14) | cytosol | - | g.240337.CDS.1223 | -
Lysophospholipase L1 (2-acylglycerophosphoethanolamine, n-C12:0) | 1-Acyl-sn-glycero-3-phosphoethanolamine (n-C12:0) + H2O → laurate + sn-Glycero-3-phosphoethanolamine + H+ | cytosol | - | g.240337.CDS.1878 or g.240337.CDS.2194 or g.240337.CDS.839 | -
Glycerophosphodiester phosphodiesterase (Glycerophosphoethanolamine) | sn-Glycero-3-phosphoethanolamine + H2O → Ethanolamine + Glycerol 3-phosphate + H+ | cytosol | 3.1.4.2, 3.1.4.46 | g.240337.CDS.667 | -
Lysophospholipase L1 (2-acylglycerophosphoethanolamine, n-C14:0) | 1-Acyl-sn-glycero-3-phosphoethanolamine (n-C14:0) + H2O → sn-Glycero-3-phosphoethanolamine + H+ + tetradecanoate (n-C14:0) | cytosol | - | g.240337.CDS.1878 or g.240337.CDS.839 or g.240337.CDS.2194 | -
Lysophospholipase L1 (2-acylglycerophosphoethanolamine, n-C14:1) | 1-Acyl-sn-glycero-3-phosphoethanolamine (n-C14:1) + H2O → sn-Glycero-3-phosphoethanolamine + H+ + tetradecenoate (n-C14:1) | cytosol | - | g.240337.CDS.1878 or g.240337.CDS.839 or g.240337.CDS.2194 | -
Lysophospholipase L1 (2-acylglycerophosphoethanolamine, n-C16:0) | 1-Acyl-sn-glycero-3-phosphoethanolamine (n-C16:0) + H2O → sn-Glycero-3-phosphoethanolamine + H+ + Hexadecanoate (n-C16:0) | cytosol | - | g.240337.CDS.1878 or g.240337.CDS.2194 or g.240337.CDS.839 | -
Lysophospholipase L1 (2-acylglycerophosphoethanolamine, n-C16:1) | 1-Acyl-sn-glycero-3-phosphoethanolamine (n-C16:1) + H2O → sn-Glycero-3-phosphoethanolamine + H+ + Hexadecenoate (n-C16:1) | cytosol | - | g.240337.CDS.839 or g.240337.CDS.2194 or g.240337.CDS.1878 | -
Lysophospholipase L1 (2-acylglycerophosphoethanolamine, n-C18:0) | 1-Acyl-sn-glycero-3-phosphoethanolamine (n-C18:0) + H2O → sn-Glycero-3-phosphoethanolamine + H+ + octadecanoate (n-C18:0) | cytosol | - | g.240337.CDS.1878 or g.240337.CDS.2194 or g.240337.CDS.839 | -
Lysophospholipase L1 (2-acylglycerophosphoethanolamine, n-C18:1) | 1-Acyl-sn-glycero-3-phosphoethanolamine (n-C18:1) + H2O → sn-Glycero-3-phosphoethanolamine + H+ + octadecenoate (n-C18:1) | cytosol | - | g.240337.CDS.2194 or g.240337.CDS.839 or g.240337.CDS.1878 | -
Lysophospholipase L1 (2-acylglycerophosphoglycerol, n-C12:0) | 1-Acyl-sn-glycero-3-phosphoglycerol (n-C12:0) + H2O → laurate + Glycerophosphoglycerol + H+ | cytosol | - | g.240337.CDS.1878 or g.240337.CDS.839 or g.240337.CDS.2194 | -
Glycerophosphodiester phosphodiesterase (Glycerophosphoglycerol) | Glycerophosphoglycerol + H2O → Glycerol 3-phosphate + Glycerol + H+ | cytosol | 3.1.4.46 | g.240337.CDS.667 | -
Lysophospholipase L1 (2-acylglycerophosphoglycerol, n-C14:0) | 1-Acyl-sn-glycero-3-phosphoglycerol (n-C14:0) + H2O → Glycerophosphoglycerol + H+ + tetradecanoate (n-C14:0) | cytosol | - | g.240337.CDS.1878 or g.240337.CDS.2194 or g.240337.CDS.839 | -
Lysophospholipase L1 (2-acylglycerophosphoglycerol, n-C14:1) | 1-Acyl-sn-glycero-3-phosphoglycerol (n-C14:1) + H2O → Glycerophosphoglycerol + H+ + tetradecenoate (n-C14:1) | cytosol | - | g.240337.CDS.2194 or g.240337.CDS.839 or g.240337.CDS.1878 | -
Lysophospholipase L1 (2-acylglycerophosphoglycerol, n-C16:0) | 1-Acyl-sn-glycero-3-phosphoglycerol (n-C16:0) + H2O → Glycerophosphoglycerol + H+ + Hexadecanoate (n-C16:0) | cytosol | - | g.240337.CDS.1878 or g.240337.CDS.839 or g.240337.CDS.2194 | -
Lysophospholipase L1 (2-acylglycerophosphoglycerol, n-C16:1) | 1-Acyl-sn-glycero-3-phosphoglycerol (n-C16:1) + H2O → Glycerophosphoglycerol + H+ + Hexadecenoate (n-C16:1) | cytosol | - | g.240337.CDS.839 or g.240337.CDS.2194 or g.240337.CDS.1878 | -
Lysophospholipase L1 (2-acylglycerophosphoglycerol, n-C18:0) | 1-Acyl-sn-glycero-3-phosphoglycerol (n-C18:0) + H2O → Glycerophosphoglycerol + H+ + octadecanoate (n-C18:0) | cytosol | - | g.240337.CDS.1878 or g.240337.CDS.2194 or g.240337.CDS.839 | -
Lysophospholipase L1 (2-acylglycerophosphoglycerol, n-C18:1) | 1-Acyl-sn-glycero-3-phosphoglycerol (n-C18:1) + H2O → Glycerophosphoglycerol + H+ + octadecenoate (n-C18:1) | cytosol | - | g.240337.CDS.1878 or g.240337.CDS.2194 or g.240337.CDS.839 | -
Lysophospholipase L2 (2-acylglycerophosphotidate, n-C12:0) | 2-dodecanoyl-sn-glycerol 3-phosphate + H2O → laurate + Glycerol 3-phosphate + 2 H+ | cytosol | 3.1.1.5 | g.240337.CDS.1878 or g.240337.CDS.2194 or g.240337.CDS.839 | -
Lysophospholipase L2 (2-acylglycerophosphotidate, n-C14:0) | 2-tetradecanoyl-sn-glycerol 3-phosphate + H2O → Glycerol 3-phosphate + 2 H+ + tetradecanoate (n-C14:0) | cytosol | 3.1.1.5 | g.240337.CDS.1878 or g.240337.CDS.839 or g.240337.CDS.2194 | -
Lysophospholipase L2 (2-acylglycerophosphotidate, n-C14:1) | 2-tetradec-7-enoyl-sn-glycerol 3-phosphate + H2O → Glycerol 3-phosphate + 2 H+ + tetradecenoate (n-C14:1) | cytosol | 3.1.1.5 | g.240337.CDS.1878 or g.240337.CDS.839 or g.240337.CDS.2194 | -
Lysophospholipase L2 (2-acylglycerophosphotidate, n-C16:0) | 2-hexadecanoyl-sn-glycerol 3-phosphate + H2O → Glycerol 3-phosphate + 2 H+ + Hexadecanoate (n-C16:0) | cytosol | 3.1.1.5 | g.240337.CDS.839 or g.240337.CDS.2194 or g.240337.CDS.1878 | -
Lysophospholipase L2 (2-acylglycerophosphotidate, n-C16:1) | 2-hexadec-9-enoyl-sn-glycerol 3-phosphate + H2O → Glycerol 3-phosphate + 2 H+ + Hexadecenoate (n-C16:1) | cytosol | - | g.240337.CDS.839 or g.240337.CDS.2194 or g.240337.CDS.1878 | -
Lysophospholipase L2 (2-acylglycerophosphotidate, n-C18:0) | 2-octadecanoyl-sn-glycerol 3-phosphate + H2O → Glycerol 3-phosphate + 2 H+ + octadecanoate (n-C18:0) | cytosol | 3.1.1.5 | g.240337.CDS.2194 or g.240337.CDS.839 or g.240337.CDS.1878 | -
Lysophospholipase L2 (2-acylglycerophosphotidate, n-C18:1) | 2-octadec-11-enoyl-sn-glycerol 3-phosphate + H2O → Glycerol 3-phosphate + 2 H+ + octadecenoate (n-C18:1) | cytosol | - | g.240337.CDS.2194 or g.240337.CDS.839 or g.240337.CDS.1878 | -
Lysophospholipase L2 (2-acylglycerophosphoethanolamine, n-C12:0) | 2-Acyl-sn-glycero-3-phosphoethanolamine (n-C12:0) + H2O → laurate + sn-Glycero-3-phosphoethanolamine + H+ | cytosol | - | g.240337.CDS.839 or g.240337.CDS.2194 or g.240337.CDS.1878 | -
Lysophospholipase L2 (2-acylglycerophosphoethanolamine, n-C14:0) | 2-Acyl-sn-glycero-3-phosphoethanolamine (n-C14:0) + H2O → sn-Glycero-3-phosphoethanolamine + H+ + tetradecanoate (n-C14:0) | cytosol | - | g.240337.CDS.1878 or g.240337.CDS.2194 or g.240337.CDS.839 | -
Lysophospholipase L2 (2-acylglycerophosphoethanolamine, n-C14:1) | 2-Acyl-sn-glycero-3-phosphoethanolamine (n-C14:1) + H2O → sn-Glycero-3-phosphoethanolamine + H+ + tetradecenoate (n-C14:1) | cytosol | - | g.240337.CDS.2194 or g.240337.CDS.839 or g.240337.CDS.1878 | -
Lysophospholipase L2 (2-acylglycerophosphoethanolamine, n-C16:0) | 2-Acyl-sn-glycero-3-phosphoethanolamine (n-C16:0) + H2O → sn-Glycero-3-phosphoethanolamine + H+ + Hexadecanoate (n-C16:0) | cytosol | 3.1.1.5 | g.240337.CDS.1878 or g.240337.CDS.2194 or g.240337.CDS.839 | -
Lysophospholipase L2 (2-acylglycerophosphoethanolamine, n-C16:1) | 2-Acyl-sn-glycero-3-phosphoethanolamine (n-C16:1) + H2O → sn-Glycero-3-phosphoethanolamine + H+ + Hexadecenoate (n-C16:1) | cytosol | - | g.240337.CDS.2194 or g.240337.CDS.839 or g.240337.CDS.1878 | -
Lysophospholipase L2 (2-acylglycerophosphoethanolamine, n-C18:0) | 2-Acyl-sn-glycero-3-phosphoethanolamine (n-C18:0) + H2O → sn-Glycero-3-phosphoethanolamine + H+ + octadecanoate (n-C18:0) | cytosol | 3.1.1.5 | g.240337.CDS.1878 or g.240337.CDS.839 or g.240337.CDS.2194 | -
Lysophospholipase L2 (2-acylglycerophosphoethanolamine, n-C18:1) | 2-Acyl-sn-glycero-3-phosphoethanolamine (n-C18:1) + H2O → sn-Glycero-3-phosphoethanolamine + H+ + octadecenoate (n-C18:1) | cytosol | - | g.240337.CDS.1878 or g.240337.CDS.839 or g.240337.CDS.2194 | -
Lysophospholipase L2 (2-acylglycerophosphoglycerol, n-C12:0) | 2-Acyl-sn-glycero-3-phosphoglycerol (n-C12:0) + H2O → laurate + Glycerophosphoglycerol + H+ | cytosol | - | g.240337.CDS.1878 or g.240337.CDS.2194 or g.240337.CDS.839 | -
Lysophospholipase L2 (2-acylglycerophosphoglycerol, n-C14:0) | 2-Acyl-sn-glycero-3-phosphoglycerol (n-C14:0) + H2O → Glycerophosphoglycerol + H+ + tetradecanoate (n-C14:0) | cytosol | - | g.240337.CDS.1878 or g.240337.CDS.839 or g.240337.CDS.2194 | -
Lysophospholipase L2 (2-acylglycerophosphoglycerol, n-C14:1) | 2-Acyl-sn-glycero-3-phosphoglycerol (n-C14:1) + H2O → Glycerophosphoglycerol + H+ + tetradecenoate (n-C14:1) | cytosol | - | g.240337.CDS.2194 or g.240337.CDS.839 or g.240337.CDS.1878 | -
Lysophospholipase L2 (2-acylglycerophosphoglycerol, n-C16:0) | 2-Acyl-sn-glycero-3-phosphoglycerol (n-C16:0) + H2O → Glycerophosphoglycerol + H+ + Hexadecanoate (n-C16:0) | cytosol | - | g.240337.CDS.839 or g.240337.CDS.2194 or g.240337.CDS.1878 | -
Lysophospholipase L2 (2-acylglycerophosphoglycerol, n-C16:1) | 2-Acyl-sn-glycero-3-phosphoglycerol (n-C16:1) + H2O → Glycerophosphoglycerol + H+ + Hexadecenoate (n-C16:1) | cytosol | - | g.240337.CDS.2194 or g.240337.CDS.839 or g.240337.CDS.1878 | -
Lysophospholipase L2 (2-acylglycerophosphoglycerol, n-C18:0) | 2-Acyl-sn-glycero-3-phosphoglycerol (n-C18:0) + H2O → Glycerophosphoglycerol + H+ + octadecanoate (n-C18:0) | cytosol | - | g.240337.CDS.2194 or g.240337.CDS.839 or g.240337.CDS.1878 | -
Lysophospholipase L2 (2-acylglycerophosphoglycerol, n-C18:1) | 2-Acyl-sn-glycero-3-phosphoglycerol (n-C18:1) + H2O → Glycerophosphoglycerol + H+ + octadecenoate (n-C18:1) | cytosol | - | g.240337.CDS.2194 or g.240337.CDS.839 or g.240337.CDS.1878 | -
Phosphoethanolamine Cytidyltransferase | CTP + O-phosphonatoethanaminium(1-) + H+ → CDP-ethanolamine(1-) + Diphosphate | cytosol | 2.7.7.14 | g.240337.CDS.697 | -